# Rhamnolipid Biosynthesis RL(14:1(3-OH,5Z)/12:1(3-OH,5Z)) (SMP0122437, PW123747)

Organism: Pseudomonas aeruginosa
Category: Metabolite Pathway / Metabolic

## Description
Rhamnolipids (RL) consist of a fatty acyl moiety composed of a 3-(3-hydroxyalkanoyloxy)alkaloid acid (HAA) and a sugar moiety composed of one or two rhamnose sugars. Rhamnolipids function as surfactants and virulence factors and are involved in biofilm formation and cell motility. The rhamnose sugar component is produced via the dTDP-L-rhamnose biosynthetic pathway which forms dTDP-L-rhamnose from glucose 6-phosphate (G6P) in five steps. First, glucose 6-phosphate is converted into glucose 1-phosphate (G1P) via the enzyme phosphoglucomutase (AlgC). Second, glucose 1-phosphate is converted into dTDP-D-glucose via the enzyme glucose-1-phosphate thymidylyltransferase (RmlA). Third, dTDP-D-glucose is converted into dTDP-4-dehydro-6-deoxy-D-glucose via the enzyme dTDP-glucose 4,6-dehydratase (RmlB). Fourth, dTDP-4-dehydro-6-deoxy-D-glucose is converted into dTDP-4-dehydro-L-rhamnose via the enzyme dTDP-4-dehydrorhamnose 3,5-epimerase (RmlC). Fifth, dTDP-4-dehydro-L-rhamnose is converted into dTDP-L-rhamnose via the enzyme dTDP-4-dehydrorhamnose reductase (RmlD). The HAA component is synthesized from 3-hydroxyacyl-[acyl-carrier protein] diverted from fatty acid biosynthesis via the enzyme 3-(3-hydroxydecanoyloxy)decanoate synthase (RhIA). The final step in rhamnolipid biosynthesis is the formation of the glycosidic link between the rhamnose sugar component and the HAA component. This is accomplished by two rhamnosyltransferases (RhlB and RhlC) which catalyze sequential glycosyl transfer reactions to first form mono-rhamnolipids (via RhIB) and then di-rhamnolipids (via RhIC). RHlA, RHlB, and RHlC are associated with the inner membrane.

## Reactions among these elements
1. 2 (3R)-3-Hydroxyacyl-[acyl-carrier protein]  + Water => HAA(14:1(3-OH,5Z)/12:1(3-OH,5Z)) + Hydrogen Ion + 2 [Acyl-carrier protein]; enzyme: Rhamnosyltransferase subunit A (rhlA)
2. Glucose 6-phosphate <=> Glucose 1-phosphate; enzyme: Phosphomannomutase/phosphoglucomutase (algC)
3. Thymidine 5'-triphosphate + Glucose 1-phosphate => dTDP-D-glucose + Pyrophosphate; enzyme: Glucose-1-phosphate thymidylyltransferase
4. dTDP-D-glucose => dTDP-4-dehydro-6-deoxy-D-glucose + Water; enzyme: dTDP-glucose 4,6-dehydratase
5. dTDP-4-dehydro-6-deoxy-D-glucose <=> dTDP-4-dehydro-β-L-rhamnose; enzyme: dTDP-4-dehydrorhamnose 3,5-epimerase (rmlC)
6. dTDP-4-dehydro-β-L-rhamnose + NADPH + Hydrogen Ion => NADP + dTDP-β-L-rhamnose; enzyme: dTDP-4-Dehydrorhamnose reductase, dTDP-4-dehydrorhamnose reductase

## Proteins
Phosphomannomutase/phosphoglucomutase (algC, P26276); dTDP-4-dehydrorhamnose 3,5-epimerase (rmlC, Q7AYQ8); dTDP-4-dehydrorhamnose 3,5-epimerase (rmlC, Q9HU21); 3-(3-Hydroxydecanoyloxy)decanoate synthase (rhlA, Q51559); Glucose-1-phosphate thymidylyltransferase; dTDP-glucose 4,6-dehydratase; dTDP-4-dehydrorhamnose reductase; Rhamnosyltransferase chain B; Rhamnosyltransferase 2

## Genes in the diagram
rmlA, rmlB, rmlD, rhlB, rhlC

## Metabolites
(3R)-3-Hydroxyacyl-[acyl-carrier protein] ; [ACP]; [Acyl-carrier protein]; diRL(14:1(3-OH,5Z)/12:1(3-OH,5Z)); dTDP-4-dehydro-6-deoxy-D-glucose; dTDP-4-dehydro-β-L-rhamnose; dTDP-D-glucose; dTDP-β-L-rhamnose; Fatty acid; Glucose 1-phosphate; Glucose 6-phosphate; HAA(14:1(3-OH,5Z)/12:1(3-OH,5Z)); Hydrogen Ion; Magnesium; monoRL(14:1(3-OH,5Z)/12:1(3-OH,5Z)); NAD; NADP; NADPH; Pyrophosphate; Thymidine 5'-triphosphate; Water

## References
PMID 16160828, PMID 10521708, PMID 30919102, PMID 28599506, PMID 18326581, PMID 1903398, PMID 7515870, PMID 10984043